A KEGG organism pathway
Organism: Klebsiella variicola 342 (Prokaryotes > Bacteria > Enterobacteria > Klebsiella) (part 4 of 11)
Projected from a reference pathway through KEGG orthologs, so not all of it need apply to this organism.

Reaction sequence 28:
Step 4: O-Phospho-4-hydroxy-L-threonine <=> 2-Amino-3-oxo-4-phosphonooxybutyrate. O-Phospho-4-hydroxy-L-threonine + NAD+ <=> 2-Amino-3-oxo-4-phosphonooxybutyrate + NADH + H+ (R05681, EC 1.1.1.262). Catalysed by 4-hydroxythreonine-4-phosphate dehydrogenase: pdxA (KPK_4693).
Step 5: 2-Amino-3-oxo-4-phosphonooxybutyrate <=> 3-Amino-2-oxopropyl phosphate. 2-Amino-3-oxo-4-phosphonooxybutyrate <=> 3-Amino-2-oxopropyl phosphate + CO2 (R07406, EC 1.1.1.262). Catalysed by 4-hydroxythreonine-4-phosphate dehydrogenase: pdxA.
Step 6: 3-Amino-2-oxopropyl phosphate <=> Pyridoxine phosphate. 3-Amino-2-oxopropyl phosphate + 1-Deoxy-D-xylulose 5-phosphate <=> Pyridoxine phosphate + Orthophosphate + 2 H2O (R05838, EC 2.6.99.2). Catalysed by pyridoxine 5-phosphate synthase: pdxJ (KPK_1233).
Step 7: Pyridoxine phosphate <=> Pyridoxal phosphate. Pyridoxine phosphate + Oxygen <=> Hydrogen peroxide + Pyridoxal phosphate (R00278, EC 1.4.3.5). Catalysed by pyridoxamine 5'-phosphate oxidase: pdxH (KPK_2372).

Reaction sequence 29:
Step 1: L-Lysine <=> Cadaverine. L-Lysine <=> Cadaverine + CO2 (R00462, EC 4.1.1.18). Catalysed by lysine decarboxylase: KPK_4092, ldcC (KPK_4534).
Step 2: Cadaverine <=> 5-Aminopentanal. Cadaverine + 2-Oxoglutarate <=> 5-Aminopentanal + L-Glutamate (R12214, EC 2.6.1.82). Catalysed by putrescine aminotransferase: ygjG (KPK_0611).
Step 3: 5-Aminopentanal <=> 5-Aminopentanoate. 5-Aminopentanal + NAD+ + H2O <=> 5-Aminopentanoate + NADH + H+ (R12215, EC 1.2.1.19). Catalysed by aminobutyraldehyde dehydrogenase: ydcW (KPK_2428).
Step 4: 5-Aminopentanoate <=> 5-Oxopentanoate. 5-Aminopentanoate + 2-Oxoglutarate <=> 5-Oxopentanoate + L-Glutamate (R02274, EC 2.6.1.48). Catalysed by 4-aminobutyrate aminotransferase / (S)-3-amino-2-methylpropionate transaminase / 5-aminovalerate transaminase: gabT (KPK_4477).
Step 5: 5-Oxopentanoate <=> Glutarate. 5-Oxopentanoate + NAD+ + H2O <=> Glutarate + NADH + H+ (R02401, EC 1.2.1.20). Catalysed by succinate-semialdehyde dehydrogenase / glutarate-semialdehyde dehydrogenase: KPK_3548, gabD (KPK_4476), KPK_4850.
Step 6: Glutarate + 2-Oxoglutarate <=> (S)-2-Hydroxyglutarate + Succinate. Glutarate + 2-Oxoglutarate + Oxygen <=> (S)-2-Hydroxyglutarate + Succinate + CO2 (R12216, EC 1.14.11.64). Catalysed by glutarate dioxygenase: csiD (KPK_4474).
Step 7: (S)-2-Hydroxyglutarate <=> 2-Oxoglutarate. (S)-2-Hydroxyglutarate + Quinone <=> 2-Oxoglutarate + Hydroquinone (R12217, EC 1.1.5.13). Catalysed by (S)-2-hydroxyglutarate dehydrogenase: KPK_4475.

Reaction sequence 30:
Step 1: D-Fructose 6-phosphate <=> D-Glucosamine 6-phosphate. L-Glutamine + D-Fructose 6-phosphate <=> L-Glutamate + D-Glucosamine 6-phosphate (R00768, EC 2.6.1.16). Catalysed by glutamine---fructose-6-phosphate transaminase (isomerizing): glmS (KPK_5548).
Step 2: D-Glucosamine 6-phosphate <=> alpha-D-Glucosamine 1-phosphate. alpha-D-Glucosamine 1-phosphate <=> D-Glucosamine 6-phosphate (R02060, EC 5.4.2.10). Catalysed by phosphoglucosamine mutase: glmM (KPK_0535).
Step 3: alpha-D-Glucosamine 1-phosphate <=> N-Acetyl-alpha-D-glucosamine 1-phosphate. Acetyl-CoA + alpha-D-Glucosamine 1-phosphate <=> CoA + N-Acetyl-alpha-D-glucosamine 1-phosphate (R05332, EC 2.3.1.157). Catalysed by bifunctional UDP-N-acetylglucosamine pyrophosphorylase / glucosamine-1-phosphate N-acetyltransferase: glmU (KPK_5547).
Step 4: N-Acetyl-alpha-D-glucosamine 1-phosphate <=> UDP-N-acetyl-alpha-D-glucosamine. UTP + N-Acetyl-alpha-D-glucosamine 1-phosphate <=> Diphosphate + UDP-N-acetyl-alpha-D-glucosamine (R00416, EC 2.7.7.23). Catalysed by bifunctional UDP-N-acetylglucosamine pyrophosphorylase / glucosamine-1-phosphate N-acetyltransferase: glmU.
Step 5: UDP-N-acetyl-alpha-D-glucosamine <=> UDP-N-acetyl-3-(1-carboxyvinyl)-D-glucosamine. Phosphoenolpyruvate + UDP-N-acetyl-alpha-D-glucosamine <=> UDP-N-acetyl-3-(1-carboxyvinyl)-D-glucosamine + Orthophosphate (R00660, EC 2.5.1.7). Catalysed by UDP-N-acetylglucosamine 1-carboxyvinyltransferase: murA (KPK_0522).
Step 6: UDP-N-acetyl-3-(1-carboxyvinyl)-D-glucosamine <=> UDP-N-acetylmuramate. UDP-N-acetylmuramate + NAD+ <=> UDP-N-acetyl-3-(1-carboxyvinyl)-D-glucosamine + NADH + H+ (R03191, EC 1.3.1.98). Catalysed by UDP-N-acetylmuramate dehydrogenase: murB (KPK_5323). Alternatively: UDP-N-acetylmuramate + NADP+ <=> UDP-N-acetyl-3-(1-carboxyvinyl)-D-glucosamine + NADPH + H+ (R03192, EC 1.3.1.98). Catalysed by UDP-N-acetylmuramate dehydrogenase: murB.

Reaction sequence 31:
Step 1: Chorismate <=> Anthranilate. Chorismate + Ammonia <=> Anthranilate + Pyruvate + H2O (R00985, EC 4.1.3.27). Catalysed by anthranilate synthase component I: trpE (KPK_3179); anthranilate synthase/phosphoribosyltransferase: trpD (KPK_3180). Alternatively: Chorismate + L-Glutamine <=> Anthranilate + Pyruvate + L-Glutamate (R00986, EC 4.1.3.27). Catalysed by anthranilate synthase component I: trpE; anthranilate synthase/phosphoribosyltransferase: trpD.
Step 2: Anthranilate <=> N-(5-Phospho-D-ribosyl)anthranilate. N-(5-Phospho-D-ribosyl)anthranilate + Diphosphate <=> Anthranilate + 5-Phospho-alpha-D-ribose 1-diphosphate (R01073, EC 2.4.2.18). Catalysed by anthranilate synthase/phosphoribosyltransferase: trpD.
Step 3: N-(5-Phospho-D-ribosyl)anthranilate <=> 1-(2-Carboxyphenylamino)-1-deoxy-D-ribulose 5-phosphate (R03509, EC 5.3.1.24). Catalysed by indole-3-glycerol phosphate synthase / phosphoribosylanthranilate isomerase: trpC (KPK_3181).
Step 4: 1-(2-Carboxyphenylamino)-1-deoxy-D-ribulose 5-phosphate <=> Indoleglycerol phosphate. 1-(2-Carboxyphenylamino)-1-deoxy-D-ribulose 5-phosphate <=> Indoleglycerol phosphate + CO2 + H2O (R03508, EC 4.1.1.48). Catalysed by indole-3-glycerol phosphate synthase / phosphoribosylanthranilate isomerase: trpC.
Step 5: Indoleglycerol phosphate <=> L-Tryptophan. L-Serine + Indoleglycerol phosphate <=> L-Tryptophan + D-Glyceraldehyde 3-phosphate + H2O (R02722, EC 4.2.1.20). Catalysed by tryptophan synthase alpha chain: trpA (KPK_3183); tryptophan synthase beta chain: trpB (KPK_3182).

Reaction sequence 32:
Step 1: L-Glutamine <=> Carbamoyl phosphate. 2 ATP + L-Glutamine + HCO3- + H2O <=> 2 ADP + Orthophosphate + L-Glutamate + Carbamoyl phosphate (R00575, EC 6.3.5.5). Catalysed by carbamoyl-phosphate synthase large subunit: carB (KPK_4707); carbamoyl-phosphate synthase small subunit: carA (KPK_4708).
Step 2: Carbamoyl phosphate <=> N-Carbamoyl-L-aspartate. Carbamoyl phosphate + L-Aspartate <=> Orthophosphate + N-Carbamoyl-L-aspartate (R01397, EC 2.1.3.2). Catalysed by aspartate carbamoyltransferase catalytic subunit: pyrB (KPK_5011); aspartate carbamoyltransferase regulatory subunit: pyrI (KPK_5012).
Step 3: N-Carbamoyl-L-aspartate <=> (S)-Dihydroorotate. (S)-Dihydroorotate + H2O <=> N-Carbamoyl-L-aspartate (R01993, EC 3.5.2.3). Catalysed by dihydroorotase: pyrC (KPK_3483), KPK_5025.
Step 4: (S)-Dihydroorotate <=> Orotate. (S)-Dihydroorotate + Quinone <=> Orotate + Hydroquinone (R01868, EC 1.3.5.2). Catalysed by dihydroorotate dehydrogenase: pyrD (KPK_3594).
Step 5: Orotate + 5-Phospho-alpha-D-ribose 1-diphosphate <=> Orotidine 5'-phosphate. Orotidine 5'-phosphate + Diphosphate <=> Orotate + 5-Phospho-alpha-D-ribose 1-diphosphate (R01870, EC 2.4.2.10). Catalysed by orotate phosphoribosyltransferase: pyrE (KPK_0111).
Step 6: Orotidine 5'-phosphate <=> UMP. Orotidine 5'-phosphate <=> UMP + CO2 (R00965, EC 4.1.1.23). Catalysed by orotidine-5'-phosphate decarboxylase: pyrF (KPK_3157).

Reaction sequence 33:
Step 1: Acetyl-CoA + Oxaloacetate <=> Citrate. Reaction R00351 (gltA, KPK_4104), as in step 1 of reaction sequence 4.
Step 2: Citrate <=> cis-Aconitate. Reaction R01325 (acnA, KPK_4725, acnB), as in step 2 of reaction sequence 4.
Step 3: cis-Aconitate <=> Isocitrate. Reaction R01900 (acnA, KPK_4725, acnB), as in step 2 of reaction sequence 4.
Step 4: Isocitrate <=> Glyoxylate. Isocitrate <=> Succinate + Glyoxylate (R00479, EC 4.1.3.1). Catalysed by isocitrate/methylisocitrate lyase: aceA (KPK_5278).
Step 5: Acetyl-CoA + Glyoxylate <=> (S)-Malate. (S)-Malate + CoA <=> Acetyl-CoA + H2O + Glyoxylate (R00472, EC 2.3.3.9). Catalysed by malate synthase: aceB (KPK_5279).
Step 6: (S)-Malate <=> Oxaloacetate. Reaction R00342 (mdh), as in step 10 of reaction sequence 4.

Reaction sequence 34 (genes listed for only part of it):
Step 1: trans-Cinnamate <=> cis-3-(3-Carboxyethenyl)-3,5-cyclohexadiene-1,2-diol. Reaction R06783. No gene is listed for this step.
Step 2: cis-3-(3-Carboxyethenyl)-3,5-cyclohexadiene-1,2-diol <=> trans-2,3-Dihydroxycinnamate. Reaction R06785. No gene is listed for this step.
Step 3: From the substrate of step 1: trans-Cinnamate <=> trans-3-Hydroxycinnamate. Reaction R06781. No gene is listed for this step.
Step 4: trans-3-Hydroxycinnamate <=> trans-2,3-Dihydroxycinnamate. trans-3-Hydroxycinnamate + Oxygen + NADH + H+ <=> trans-2,3-Dihydroxycinnamate + H2O + NAD+ (R06787, EC 1.14.13.127). Catalysed by 3-(3-hydroxy-phenyl)propionate hydroxylase: mhpA (KPK_2201).
Step 5: trans-2,3-Dihydroxycinnamate <=> 2-Hydroxy-6-ketononatrienedioate. trans-2,3-Dihydroxycinnamate + Oxygen <=> 2-Hydroxy-6-ketononatrienedioate (R06788, EC 1.13.11.16). Catalysed by 2,3-dihydroxyphenylpropionate 1,2-dioxygenase: mhpB (KPK_2202).
Step 6: 2-Hydroxy-6-ketononatrienedioate <=> 2-Hydroxy-2,4-pentadienoate. 2-Hydroxy-6-ketononatrienedioate + H2O <=> 2-Hydroxy-2,4-pentadienoate + Fumarate (R06789, EC 3.7.1.14). Catalysed by 2-hydroxy-6-oxonona-2,4-dienedioate hydrolase: mhpC (KPK_2203).
Step 7: 2-Hydroxy-2,4-pentadienoate <=> 4-Hydroxy-2-oxopentanoate. 2-Hydroxy-2,4-pentadienoate + H2O <=> 4-Hydroxy-2-oxopentanoate (R02601, EC 4.2.1.80). Catalysed by 2-keto-4-pentenoate hydratase: mhpD (KPK_2204).
Step 8: 4-Hydroxy-2-oxopentanoate <=> Acetaldehyde. Acetaldehyde + Pyruvate <=> 4-Hydroxy-2-oxopentanoate (R00750, EC 4.1.3.39). Catalysed by 4-hydroxy 2-oxovalerate aldolase: mhpE (KPK_2206).
Step 9: Acetaldehyde <=> Acetyl-CoA. Acetaldehyde + CoA + NAD+ <=> Acetyl-CoA + NADH + H+ (R00228, EC 1.2.1.10). Catalysed by acetaldehyde dehydrogenase (acetylating): KPK_4880; aldehyde dehydrogenase: eutE (KPK_1348); acetaldehyde dehydrogenase / alcohol dehydrogenase: adhE (KPK_2109); acetaldehyde dehydrogenase: mhpF (KPK_2205).

Reaction sequence 35:
Step 1: UDP-glucose <=> UDP-glucuronate. UDP-glucose + H2O + 2 NAD+ <=> UDP-glucuronate + 2 NADH + 2 H+ (R00286, EC 1.1.1.22). Catalysed by UDPglucose 6-dehydrogenase: ugd (KPK_1670).
Step 2: UDP-glucuronate <=> UDP-L-Ara4O. UDP-glucuronate + NAD+ <=> UDP-L-Ara4O + CO2 + NADH + H+ (R07658, EC 1.1.1.305). Catalysed by UDP-4-amino-4-deoxy-L-arabinose formyltransferase / UDP-glucuronic acid dehydrogenase (UDP-4-keto-hexauronic acid decarboxylating): arnA (KPK_0268).
Step 3: UDP-L-Ara4O <=> UDP-L-Ara4N. UDP-L-Ara4O + L-Glutamate <=> UDP-L-Ara4N + 2-Oxoglutarate (R07659, EC 2.6.1.87). Catalysed by UDP-4-amino-4-deoxy-L-arabinose-oxoglutarate aminotransferase: arnB (KPK_0266).
Step 4: UDP-L-Ara4N <=> UDP-L-Ara4FN. 10-Formyltetrahydrofolate + UDP-L-Ara4N <=> Tetrahydrofolate + UDP-L-Ara4FN (R07660, EC 2.1.2.13). Catalysed by UDP-4-amino-4-deoxy-L-arabinose formyltransferase / UDP-glucuronic acid dehydrogenase (UDP-4-keto-hexauronic acid decarboxylating): arnA.
Step 5: UDP-L-Ara4FN <=> Undecaprenyl phosphate alpha-L-Ara4FN. UDP-L-Ara4FN + di-trans,poly-cis-Undecaprenyl phosphate <=> Undecaprenyl phosphate alpha-L-Ara4FN + UDP (R07661, EC 2.4.2.53). Catalysed by undecaprenyl-phosphate 4-deoxy-4-formamido-L-arabinose transferase: arnC (KPK_0267).
Step 6: Undecaprenyl phosphate alpha-L-Ara4FN <=> Undecaprenyl phosphate alpha-L-Ara4N. Undecaprenyl phosphate alpha-L-Ara4FN + H2O <=> Undecaprenyl phosphate alpha-L-Ara4N + Formate (R07662, EC 3.5.1.-). Catalysed by undecaprenyl phosphate-alpha-L-ara4FN deformylase: KPK_0269.

Reaction sequence 36:
Step 1: UDP <=> dUDP. Reaction R02018 (nrdE, nrdA, nrdF, nrdB), as in step 7 of reaction sequence 21.
Step 2: dUDP <=> dUTP. Reaction R02331 (ndk), as in step 8 of reaction sequence 21.
Step 3: dUTP <=> dUMP. dUTP + H2O <=> dUMP + Diphosphate (R02100, EC 3.6.1.23). Catalysed by dUTP diphosphatase: dut (KPK_0114).
Step 4: dUMP <=> dTMP. dUMP + 5,10-Methylenetetrahydrofolate <=> Dihydrofolate + dTMP (R02101, EC 2.1.1.45). Catalysed by thymidylate synthase: thyA (KPK_0879).
Step 5: dTMP <=> dTDP. ATP + dTMP <=> ADP + dTDP (R02094, EC 2.7.4.9). Catalysed by dTMP kinase: tmk (KPK_3460).
Step 6: dTDP <=> dTTP. ATP + dTDP <=> ADP + dTTP (R02093, EC 2.7.4.6). Catalysed by nucleoside-diphosphate kinase: ndk.

Reaction sequence 37:
Step 1: L-Glutamate <=> N-Acetyl-L-glutamate. Acetyl-CoA + L-Glutamate <=> CoA + N-Acetyl-L-glutamate (R00259, EC 2.3.1.1). Catalysed by amino-acid N-acetyltransferase: argA (KPK_0889).
Step 2: N-Acetyl-L-glutamate <=> N-Acetyl-L-glutamate 5-phosphate. ATP + N-Acetyl-L-glutamate <=> ADP + N-Acetyl-L-glutamate 5-phosphate (R02649, EC 2.7.2.8). Catalysed by acetylglutamate kinase: argB (KPK_5433).
Step 3: N-Acetyl-L-glutamate 5-phosphate <=> N-Acetyl-L-glutamate 5-semialdehyde. N-Acetyl-L-glutamate 5-semialdehyde + Orthophosphate + NADP+ <=> N-Acetyl-L-glutamate 5-phosphate + NADPH + H+ (R03443, EC 1.2.1.38). Catalysed by N-acetyl-gamma-glutamyl-phosphate reductase: argC (KPK_5434).
Step 4: N-Acetyl-L-glutamate 5-semialdehyde <=> N-Acetylornithine. N-Acetylornithine + 2-Oxoglutarate <=> N-Acetyl-L-glutamate 5-semialdehyde + L-Glutamate (R02283, EC 2.6.1.11). Catalysed by acetylornithine/N-succinyldiaminopimelate aminotransferase: argD.
Step 5: N-Acetylornithine <=> L-Ornithine. N-Acetylornithine + H2O <=> Acetate + L-Ornithine (R00669, EC 3.5.1.16). Catalysed by acetylornithine deacetylase: KPK_1807, KPK_3005, argE (KPK_5435).

Reaction sequence 38:
Step 1: IMP <=> Xanthosine 5'-phosphate. IMP + NAD+ + H2O <=> Xanthosine 5'-phosphate + NADH + H+ (R01130, EC 1.1.1.205). Catalysed by IMP dehydrogenase: guaB (KPK_1283).
Step 2: Xanthosine 5'-phosphate <=> GMP. ATP + Xanthosine 5'-phosphate + Ammonia <=> AMP + Diphosphate + GMP (R01230, EC 6.3.5.2). Catalysed by GMP synthase (glutamine-hydrolysing): guaA (KPK_1284), KPK_2540, KPK_2577, KPK_4458. Alternatively: ATP + Xanthosine 5'-phosphate + L-Glutamine + H2O <=> AMP + Diphosphate + GMP + L-Glutamate (R01231, EC 6.3.5.2). Catalysed by GMP synthase (glutamine-hydrolysing): guaA, KPK_2540, KPK_2577, KPK_4458.
Step 3: GMP <=> GDP. ATP + GMP <=> ADP + GDP (R00332, EC 2.7.4.8). Catalysed by guanylate kinase: gmk (KPK_0100).
Step 4: GDP <=> GTP. ATP + GDP <=> ADP + GTP (R00330, EC 2.7.4.6). Catalysed by nucleoside-diphosphate kinase: ndk.

Reaction sequence 39:
Step 1: UMP <=> UDP. ATP + UMP <=> ADP + UDP (R00158, EC 2.7.4.22). Catalysed by uridylate kinase: pyrH (KPK_4549).
Step 2: UDP <=> UTP. ATP + UDP <=> ADP + UTP (R00156, EC 2.7.4.6). Catalysed by nucleoside-diphosphate kinase: ndk.
Step 3: UTP <=> CTP. ATP + UTP + Ammonia <=> ADP + Orthophosphate + CTP (R00571, EC 6.3.4.2). Catalysed by CTP synthase: pyrG (KPK_0998), KPK_3292. Alternatively: ATP + UTP + L-Glutamine + H2O <=> ADP + Orthophosphate + CTP + L-Glutamate (R00573, EC 6.3.4.2). Catalysed by CTP synthase: pyrG, KPK_3292.
Step 4: CTP <=> CDP. ATP + CDP <=> ADP + CTP (R00570, EC 2.7.4.6). Catalysed by nucleoside-diphosphate kinase: ndk.

Reaction sequence 40:
Step 1: Putrescine <=> gamma-L-Glutamylputrescine. ATP + L-Glutamate + Putrescine <=> ADP + Orthophosphate + gamma-L-Glutamylputrescine (R07414, EC 6.3.1.11). Catalysed by gamma-glutamylputrescine synthase: puuA (KPK_3539).
Step 2: gamma-L-Glutamylputrescine <=> gamma-Glutamyl-gamma-aminobutyraldehyde. gamma-L-Glutamylputrescine + H2O + Oxygen <=> gamma-Glutamyl-gamma-aminobutyraldehyde + Ammonia + Hydrogen peroxide (R07415, EC 1.4.3.-). Catalysed by gamma-glutamylputrescine oxidase: puuB (KPK_3544), KPK_4048.
Step 3: gamma-Glutamyl-gamma-aminobutyraldehyde <=> 4-(L-gamma-Glutamylamino)butanoate. gamma-Glutamyl-gamma-aminobutyraldehyde + NAD+ + H2O <=> 4-(L-gamma-Glutamylamino)butanoate + NADH + H+ (R07417, EC 1.2.1.99). Catalysed by 4-(gamma-glutamylamino)butanal dehydrogenase: KPK_1801, puuC (KPK_3542). Alternatively: gamma-Glutamyl-gamma-aminobutyraldehyde + NADP+ + H2O <=> 4-(L-gamma-Glutamylamino)butanoate + NADPH + H+ (R07418, EC 1.2.1.99). Catalysed by 4-(gamma-glutamylamino)butanal dehydrogenase: KPK_1801, puuC.
Step 4: 4-(L-gamma-Glutamylamino)butanoate <=> 4-Aminobutanoate. 4-(L-gamma-Glutamylamino)butanoate + H2O <=> 4-Aminobutanoate + L-Glutamate (R07419, EC 3.5.1.94). Catalysed by gamma-glutamyl-gamma-aminobutyrate hydrolase: puuD (KPK_3540).

Reaction sequence 41:
Step 1: D-Glucuronate <=> D-Fructuronate (R01482, EC 5.3.1.12). Catalysed by glucuronate isomerase: uxaC (KPK_0591).
Step 2: D-Fructuronate <=> D-Mannonate. D-Mannonate + NAD+ <=> D-Fructuronate + NADH + H+ (R02454, EC 1.1.1.57). Catalysed by fructuronate reductase: KPK_2868.
Step 3: D-Mannonate <=> 2-Dehydro-3-deoxy-D-gluconate. D-Mannonate <=> 2-Dehydro-3-deoxy-D-gluconate + H2O (R05606, EC 4.2.1.8). Catalysed by mannonate dehydratase: KPK_0501, uxuA (KPK_1558).
Step 4: 2-Dehydro-3-deoxy-D-gluconate <=> 2-Dehydro-3-deoxy-6-phospho-D-gluconate. ATP + 2-Dehydro-3-deoxy-D-gluconate <=> ADP + 2-Dehydro-3-deoxy-6-phospho-D-gluconate (R01541, EC 2.7.1.45). Catalysed by 2-dehydro-3-deoxygluconokinase: KPK_0192, kdgK (KPK_0230).
Step 5: 2-Dehydro-3-deoxy-6-phospho-D-gluconate <=> Pyruvate + D-Glyceraldehyde 3-phosphate. 2-Dehydro-3-deoxy-6-phospho-D-gluconate <=> D-Glyceraldehyde 3-phosphate + Pyruvate (R05605, EC 4.1.2.14). Catalysed by 2-dehydro-3-deoxyphosphogluconate aldolase / (4S)-4-hydroxy-2-oxoglutarate aldolase: eda (KPK_1924).

Reaction sequence 42:
Step 1: Sedoheptulose 7-phosphate <=> D-glycero-beta-D-manno-Heptose 7-phosphate (R05645, EC 5.3.1.28). Catalysed by D-sedoheptulose 7-phosphate isomerase: gmhA (KPK_4496).
Step 2: D-glycero-beta-D-manno-Heptose 7-phosphate <=> D-glycero-beta-D-manno-Heptose 1,7-bisphosphate. ATP + D-glycero-beta-D-manno-Heptose 7-phosphate <=> ADP + D-glycero-beta-D-manno-Heptose 1,7-bisphosphate (R05646, EC 2.7.1.167). Catalysed by D-beta-D-heptose 7-phosphate kinase / D-beta-D-heptose 1-phosphate adenosyltransferase: hldE (KPK_0665).
Step 3: D-glycero-beta-D-manno-Heptose 1,7-bisphosphate <=> D-glycero-beta-D-manno-Heptose 1-phosphate. D-glycero-beta-D-manno-Heptose 1,7-bisphosphate + H2O <=> D-glycero-beta-D-manno-Heptose 1-phosphate + Orthophosphate (R05647, EC 3.1.3.82). Catalysed by D-glycero-D-manno-heptose 1,7-bisphosphate phosphatase: KPK_4520.
Step 4: D-glycero-beta-D-manno-Heptose 1-phosphate <=> ADP-D-glycero-beta-D-manno-heptose. ATP + D-glycero-beta-D-manno-Heptose 1-phosphate <=> Diphosphate + ADP-D-glycero-beta-D-manno-heptose (R05644, EC 2.7.7.70). Catalysed by D-beta-D-heptose 7-phosphate kinase / D-beta-D-heptose 1-phosphate adenosyltransferase: hldE.
Step 5: ADP-D-glycero-beta-D-manno-heptose <=> ADP-L-glycero-beta-D-manno-heptose (R05176, EC 5.1.3.20). Catalysed by ADP-L-glycero-D-manno-heptose 6-epimerase: rfaD (KPK_0133).

Reaction sequence 43:
Step 1: L-Aspartate <=> Iminoaspartate. L-Aspartate + Oxygen <=> Iminoaspartate + Hydrogen peroxide (R00481, EC 1.4.3.16). Catalysed by L-aspartate oxidase: nadB (KPK_1221).
Step 2: Iminoaspartate <=> Quinolinate. Quinolinate + 2 H2O + Orthophosphate <=> Iminoaspartate + Glycerone phosphate (R04292, EC 2.5.1.72). Catalysed by quinolinate synthase: nadA (KPK_3815).
Step 3: Quinolinate <=> Nicotinate D-ribonucleotide. Nicotinate D-ribonucleotide + Diphosphate + CO2 <=> Quinolinate + 5-Phospho-alpha-D-ribose 1-diphosphate (R03348, EC 2.4.2.19). Catalysed by nicotinate-nucleotide pyrophosphorylase (carboxylating): nadC (KPK_4629).
Step 4: Nicotinate D-ribonucleotide <=> Deamino-NAD+. ATP + Nicotinate D-ribonucleotide <=> Diphosphate + Deamino-NAD+ (R03005, EC 2.7.7.1, 2.7.7.18). Catalysed by nicotinate-nucleotide adenylyltransferase: nadD (KPK_3902); HTH-type transcriptional regulator, transcriptional repressor of NAD biosynthesis genes: nadR (KPK_4769).
Step 5: Deamino-NAD+ <=> NAD+. ATP + Deamino-NAD+ + Ammonia <=> AMP + Diphosphate + NAD+ (R00189, EC 6.3.1.5). Catalysed by NAD+ synthase: nadE (KPK_3214).

Reaction sequence 44:
Step 1: L-Valine <=> 3-Methyl-2-oxobutanoic acid. Reaction R01214 (ilvE), as in step 5 of reaction sequence 7.
Step 2: 3-Methyl-2-oxobutanoic acid <=> 2-Dehydropantoate. 5,10-Methylenetetrahydrofolate + 3-Methyl-2-oxobutanoic acid + H2O <=> Tetrahydrofolate + 2-Dehydropantoate (R01226, EC 2.1.2.11). Catalysed by 3-methyl-2-oxobutanoate hydroxymethyltransferase: panB (KPK_4595).
Step 3: 2-Dehydropantoate <=> (R)-Pantoate. (R)-Pantoate + NADP+ <=> 2-Dehydropantoate + NADPH + H+ (R02472, EC 1.1.1.169). Catalysed by 2-dehydropantoate 2-reductase: KPK_3015, panE (KPK_4306), KPK_B0015.
Step 4: New starting compound: L-Aspartate <=> beta-Alanine. L-Aspartate <=> beta-Alanine + CO2 (R00489, EC 4.1.1.11). Catalysed by aspartate 1-decarboxylase: panD (KPK_4597).
Step 5: (R)-Pantoate + beta-Alanine <=> Pantothenate. ATP + (R)-Pantoate + beta-Alanine <=> AMP + Diphosphate + Pantothenate (R02473, EC 6.3.2.1). Catalysed by pantoate--beta-alanine ligase: panC (KPK_4596).

Reaction sequence 45:
Step 1: Pantothenate <=> D-4'-Phosphopantothenate. ATP + Pantothenate <=> ADP + D-4'-Phosphopantothenate (R03018, EC 2.7.1.33). Catalysed by type I pantothenate kinase: coaA (KPK_5321).
Step 2: D-4'-Phosphopantothenate <=> (R)-4'-Phosphopantothenoyl-L-cysteine. CTP + D-4'-Phosphopantothenate + L-Cysteine <=> CMP + Diphosphate + (R)-4'-Phosphopantothenoyl-L-cysteine (R04231, EC 6.3.2.5). Catalysed by phosphopantothenoylcysteine decarboxylase / phosphopantothenate---cysteine ligase: coaBC (KPK_0115).
Step 3: (R)-4'-Phosphopantothenoyl-L-cysteine <=> Pantetheine 4'-phosphate. (R)-4'-Phosphopantothenoyl-L-cysteine <=> Pantetheine 4'-phosphate + CO2 (R03269, EC 4.1.1.36). Catalysed by phosphopantothenoylcysteine decarboxylase / phosphopantothenate---cysteine ligase: coaBC.
Step 4: Pantetheine 4'-phosphate <=> Dephospho-CoA. ATP + Pantetheine 4'-phosphate <=> Diphosphate + Dephospho-CoA (R03035, EC 2.7.7.3). Catalysed by pantetheine-phosphate adenylyltransferase: coaD (KPK_0120).
Step 5: Dephospho-CoA <=> CoA. ATP + Dephospho-CoA <=> ADP + CoA (R00130, EC 2.7.1.24). Catalysed by dephospho-CoA kinase: coaE (KPK_4635).

Reaction sequence 46:
Step 1: Pimeloyl-[acyl-carrier protein] <=> 8-Amino-7-oxononanoate. Pimeloyl-[acyl-carrier protein] + L-Alanine <=> 8-Amino-7-oxononanoate + Acyl-carrier protein + CO2 (R10124, EC 2.3.1.47). Catalysed by 8-amino-7-oxononanoate synthase: bioF (KPK_3772).
Step 2: New starting compound: Pimeloyl-CoA <=> 8-Amino-7-oxononanoate. Pimeloyl-CoA + L-Alanine <=> 8-Amino-7-oxononanoate + CoA + CO2 (R03210, EC 2.3.1.47). Catalysed by 8-amino-7-oxononanoate synthase: bioF.
Step 3: 8-Amino-7-oxononanoate <=> 7,8-Diaminononanoate. S-Adenosyl-L-methionine + 8-Amino-7-oxononanoate <=> S-Adenosyl-4-methylthio-2-oxobutanoate + 7,8-Diaminononanoate (R03231, EC 2.6.1.62). Catalysed by adenosylmethionine---8-amino-7-oxononanoate aminotransferase: bioA (KPK_3774).
Step 4: 7,8-Diaminononanoate <=> Dethiobiotin. ATP + 7,8-Diaminononanoate + CO2 <=> ADP + Orthophosphate + Dethiobiotin (R03182, EC 6.3.3.3). Catalysed by dethiobiotin synthetase: KPK_2879, bioD (KPK_3770).
Step 5: Dethiobiotin <=> Biotin. Dethiobiotin + Sulfur donor + 2 S-Adenosyl-L-methionine + 2 e- + 2 H+ <=> Biotin + 2 L-Methionine + 2 5'-Deoxyadenosine (R01078, EC 2.8.1.6). Catalysed by biotin synthase: bioB (KPK_3773).

Reaction sequence 47:
Step 1: 3,4-Dihydroxyphenylacetate <=> 2-Hydroxy-5-carboxymethylmuconate semialdehyde. 3,4-Dihydroxyphenylacetate + Oxygen <=> 2-Hydroxy-5-carboxymethylmuconate semialdehyde (R03303, EC 1.13.11.15). Catalysed by 3,4-dihydroxyphenylacetate 2,3-dioxygenase: hpaD (KPK_4834).
Step 2: 2-Hydroxy-5-carboxymethylmuconate semialdehyde <=> 5-Carboxymethyl-2-hydroxymuconate. 2-Hydroxy-5-carboxymethylmuconate semialdehyde + NAD+ + H2O <=> 5-Carboxymethyl-2-hydroxymuconate + NADH + H+ (R04418, EC 1.2.1.60). Catalysed by 5-carboxymethyl-2-hydroxymuconic-semialdehyde dehydrogenase: hpaE (KPK_4833).
Step 3: 5-Carboxymethyl-2-hydroxymuconate <=> 5-Carboxy-2-oxohept-3-enedioate (R04379, EC 5.3.3.10). Catalysed by 5-carboxymethyl-2-hydroxymuconate isomerase: hpcD (KPK_4835).
Step 4: 5-Carboxy-2-oxohept-3-enedioate <=> 2-Hydroxyhepta-2,4-dienedioate. 5-Carboxy-2-oxohept-3-enedioate <=> 2-Hydroxyhepta-2,4-dienedioate + CO2 (R04380, EC 4.1.1.68). Catalysed by 5-oxopent-3-ene-1,2,5-tricarboxylate decarboxylase / 2-hydroxyhepta-2,4-diene-1,7-dioate isomerase: KPK_4831, KPK_4832.
Step 5: 2-Hydroxyhepta-2,4-dienedioate <=> 2-Oxohept-3-enedioate. 2-Oxohept-3-enedioate <=> 2-Hydroxyhepta-2,4-dienedioate (R04134, EC 5.3.3.-). Catalysed by 5-oxopent-3-ene-1,2,5-tricarboxylate decarboxylase / 2-hydroxyhepta-2,4-diene-1,7-dioate isomerase: KPK_4831, KPK_4832.

Reaction sequence 48:
Step 1: Ascorbate <=> L-Ascorbate 6-phosphate. Protein N(pi)-phospho-L-histidine + Ascorbate <=> Protein histidine + L-Ascorbate 6-phosphate (R07671, EC 2.7.1.194). Catalysed by ascorbate PTS system EIIA or EIIAB component: KPK_4333, ulaC (KPK_5079), KPK_5484, cmtB (KPK_B0036); ascorbate PTS system EIIB component: KPK_4334, ulaB (KPK_5080), KPK_5488; ascorbate PTS system EIIC component: KPK_4335, ulaA (KPK_5081), KPK_5487.
Step 2: L-Ascorbate 6-phosphate <=> 3-Dehydro-L-gulonate 6-phosphate. L-Ascorbate 6-phosphate + H2O <=> 3-Dehydro-L-gulonate 6-phosphate (R07677, EC 3.1.1.-). Catalysed by L-ascorbate 6-phosphate lactonase: KPK_5082.
Step 3: 3-Dehydro-L-gulonate 6-phosphate <=> L-Xylulose 5-phosphate. 3-Dehydro-L-gulonate 6-phosphate + H+ <=> L-Xylulose 5-phosphate + CO2 (R07125, EC 4.1.1.85). Catalysed by 3-dehydro-L-gulonate-6-phosphate decarboxylase: sgbH (KPK_0161), ulaD (KPK_5078).
Step 4: L-Xylulose 5-phosphate <=> L-Ribulose 5-phosphate. L-Ribulose 5-phosphate <=> L-Xylulose 5-phosphate (R03244, EC 5.1.3.22). Catalysed by L-ribulose-5-phosphate 3-epimerase: KPK_0160, ulaE (KPK_5077).
Step 5: L-Ribulose 5-phosphate <=> D-Xylulose 5-phosphate (R05850, EC 5.1.3.4). Catalysed by L-ribulose-5-phosphate 4-epimerase: sgbE (KPK_0159), araD (KPK_4682), ulaF (KPK_5076).

Reaction sequence 49:
Step 1: D-Galactonate <=> 2-Dehydro-3-deoxy-D-galactonate. D-Galactonate <=> 2-Dehydro-3-deoxy-D-galactonate + H2O (R03033, EC 4.2.1.6). Catalysed by galactonate dehydratase: KPK_2036.
Step 2: 2-Dehydro-3-deoxy-D-galactonate <=> 2-Dehydro-3-deoxy-6-phospho-D-galactonate. ATP + 2-Dehydro-3-deoxy-D-galactonate <=> ADP + 2-Dehydro-3-deoxy-6-phospho-D-galactonate (R03387, EC 2.7.1.58). Catalysed by 2-dehydro-3-deoxygalactonokinase: dgoK (KPK_2034).
Step 3: 2-Dehydro-3-deoxy-6-phospho-D-galactonate <=> D-Glyceraldehyde 3-phosphate. 2-Dehydro-3-deoxy-6-phospho-D-galactonate <=> Pyruvate + D-Glyceraldehyde 3-phosphate (R01064, EC 4.1.2.21). Catalysed by 2-dehydro-3-deoxyphosphogalactonate aldolase: dgoA (KPK_2035).
Step 4: D-Glyceraldehyde 3-phosphate <=> 3-Phospho-D-glyceroyl phosphate. Reaction R01061 (gap, gapC, gapA), as in step 6 of reaction sequence 11.
Step 5: 3-Phospho-D-glyceroyl phosphate <=> 3-Phospho-D-glycerate. Reaction R01512 (pgk), as in step 7 of reaction sequence 11.

Reaction sequence 50:
Step 1: D-Galacturonate <=> D-Tagaturonate (R01983, EC 5.3.1.12). Catalysed by glucuronate isomerase: uxaC.
Step 2: D-Tagaturonate <=> D-Altronate. D-Altronate + NAD+ <=> D-Tagaturonate + NADH + H+ (R02555, EC 1.1.1.58). Catalysed by tagaturonate reductase: uxaB (KPK_2739), KPK_4814.
Step 3: D-Altronate <=> 2-Dehydro-3-deoxy-D-gluconate. D-Altronate <=> 2-Dehydro-3-deoxy-D-gluconate + H2O (R01540, EC 4.2.1.7). Catalysed by altronate hydrolase: uxaA (KPK_0592).
Step 4: 2-Dehydro-3-deoxy-D-gluconate <=> 2-Dehydro-3-deoxy-6-phospho-D-gluconate. Reaction R01541 (KPK_0192, kdgK), as in step 4 of reaction sequence 41.
Step 5: 2-Dehydro-3-deoxy-6-phospho-D-gluconate <=> Pyruvate + D-Glyceraldehyde 3-phosphate. Reaction R05605 (eda), as in step 5 of reaction sequence 41.

Reaction sequence 51:
Step 1: L-Arginine <=> N2-Succinyl-L-arginine. Succinyl-CoA + L-Arginine <=> CoA + N2-Succinyl-L-arginine (R00832, EC 2.3.1.109). Catalysed by arginine N-succinyltransferase: KPK_2967, astA (KPK_3221).
Step 2: N2-Succinyl-L-arginine <=> N2-Succinyl-L-ornithine. N2-Succinyl-L-arginine + 2 H2O <=> N2-Succinyl-L-ornithine + CO2 + 2 Ammonia (R04189, EC 3.5.3.23). Catalysed by succinylarginine dihydrolase: KPK_2965, astB (KPK_3219).

The pathway described above: Metabolic pathways - Klebsiella variicola 342
KEGG pathway kpe01100
